One subsystem of SRR22360819_bin.13 (ParkinsonLab/Chicken_microbiome), a genome-scale metabolic model of an organism or community that the file does not name: 26 reactions and 1 gene.

1. Glycerol:NAD+ oxidoreductase, EC 1.1.1.21, 1.1.1.139
   NAD + Glycerol <-> H+ + NADH + D-Glyceraldehyde  (cytosol)
   Genes: k141_126680_18024_18836

2. Glycerol:NADP+ oxidoreductase, EC 1.1.1.21, 1.1.1.139
   NADP + Glycerol <-> H+ + NADPH + D-Glyceraldehyde  (cytosol)
   Genes: k141_126680_18024_18836

3. Xylitol:NADP+ oxidoreductase, EC 1.1.1.21, 1.1.1.139
   NADP + Xylitol <-> H+ + NADPH + Xylose  (cytosol)
   Genes: k141_126680_18024_18836

4. L-Arabitol:NAD+ 1-oxidoreductase, EC 1.1.1.21, 1.1.1.139
   NAD + L-Lyxitol <-> H+ + NADH + L-Arabinose  (cytosol)
   Genes: k141_126680_18024_18836

5. L-Arabitol:NADP+ 1-oxidoreductase, EC 1.1.1.21, 1.1.1.139
   NADP + L-Lyxitol <-> H+ + NADPH + L-Arabinose  (cytosol)
   Genes: k141_126680_18024_18836

6. D-Glucitol:NADP+ 1-oxidoreductase, EC 1.1.1.21, 1.1.1.139
   NADP + Sorbitol <-> H+ + NADPH + D-Glucose  (cytosol)
   Genes: k141_126680_18024_18836

7. Propane-1,2-diol:NAD+ 1-oxidoreductase, EC 1.1.1.21, 1.1.1.139
   NADP + 1,2-Propanediol <-> H+ + NADPH + Lactaldehyde  (cytosol)
   Genes: k141_126680_18024_18836

8. Lactaldehyde:NAD+ 1-oxidoreductase, EC 1.1.1.21, 1.1.1.139
   NAD + Lactaldehyde <-> H+ + NADH + 2-Oxopropanal  (cytosol)
   Genes: k141_126680_18024_18836

9. (R)-Lactaldehyde:NAD+ oxidoreductase, EC 1.1.1.21, 1.1.1.139
   NAD + D-Lactaldehyde <-> H+ + NADH + 2-Oxopropanal  (cytosol)
   Genes: k141_126680_18024_18836

10. Lactaldehyde:NAD+ 1-oxidoreductase, EC 1.1.1.21, 1.1.1.139
   NAD + L-Lactaldehyde <-> H+ + NADH + 2-Oxopropanal  (cytosol)
   Genes: k141_126680_18024_18836

11. Alditol:NAD+ 1-oxidoreductase, EC 1.1.1.21, 1.1.1.139
   NAD + Alditol <-> H+ + NADH + Aldose  (cytosol)
   Genes: k141_126680_18024_18836

12. Alditol:NADP+ 1-oxidoreductase, EC 1.1.1.21, 1.1.1.139
   NADP + Alditol <-> H+ + NADPH + Aldose  (cytosol)
   Genes: k141_126680_18024_18836

13. galactitol:NAD+ 1-oxidoreductase, EC 1.1.1.21, 1.1.1.139
   H+ + NADH + Galactose <-> NAD + Dulcose  (cytosol)
   Genes: k141_126680_18024_18836

14. galactitol:NADP+ 1-oxidoreductase, EC 1.1.1.21, 1.1.1.139
   H+ + NADPH + Galactose <-> NADP + Dulcose  (cytosol)
   Genes: k141_126680_18024_18836

15. galactitol:NAD+ 1-oxidoreductase, EC 1.1.1.21, 1.1.1.139
   H+ + NADH + beta D-Galactose <-> NAD + Dulcose  (cytosol)
   Genes: k141_126680_18024_18836

16. galactitol:NAD+ 1-oxidoreductase, EC 1.1.1.21, 1.1.1.139
   H+ + NADH + alpha-D-Galactose <-> NAD + Dulcose  (cytosol)
   Genes: k141_126680_18024_18836

17. galactitol:NADP+ 1-oxidoreductase, EC 1.1.1.21, 1.1.1.139
   H+ + NADPH + beta D-Galactose <-> NADP + Dulcose  (cytosol)
   Genes: k141_126680_18024_18836

18. galactitol:NADP+ 1-oxidoreductase, EC 1.1.1.21, 1.1.1.139
   H+ + NADPH + alpha-D-Galactose <-> NADP + Dulcose  (cytosol)
   Genes: k141_126680_18024_18836

19. xylitol:NADP+ oxidoreductase, EC 1.1.1.21, 1.1.1.139
   NADP + Xylitol <-> H+ + NADPH + alpha-D-Xylose  (cytosol)
   Genes: k141_126680_18024_18836

20. xylitol:NADP+ oxidoreductase, EC 1.1.1.21, 1.1.1.139
   NADP + Xylitol <-> H+ + NADPH + beta-D-Xylose  (cytosol)
   Genes: k141_126680_18024_18836

21. L-Arabitol:NAD+ 1-oxidoreductase, EC 1.1.1.21, 1.1.1.139
   NAD + L-Lyxitol <-> H+ + NADH + beta-L-Arabinose  (cytosol)
   Genes: k141_126680_18024_18836

22. L-Arabitol:NADP+ 1-oxidoreductase, EC 1.1.1.21, 1.1.1.139
   NADP + L-Lyxitol <-> H+ + NADPH + beta-L-Arabinose  (cytosol)
   Genes: k141_126680_18024_18836

23. L-Arabitol:NAD+ 1-oxidoreductase, EC 1.1.1.21, 1.1.1.139
   NAD + L-Lyxitol <-> H+ + NADH + alpha-L-Arabinose  (cytosol)
   Genes: k141_126680_18024_18836

24. L-Arabitol:NADP+ 1-oxidoreductase, EC 1.1.1.21, 1.1.1.139
   NADP + L-Lyxitol <-> H+ + NADPH + alpha-L-Arabinose  (cytosol)
   Genes: k141_126680_18024_18836

25. Propane-1,2-diol:NAD+ 1-oxidoreductase, EC 1.1.1.21, 1.1.1.139
   NADP + (2S)-propane-1,2-diol <-> H+ + NADPH + L-Lactaldehyde  (cytosol)
   Genes: k141_126680_18024_18836

26. Propane-1,2-diol:NAD+ 1-oxidoreductase, EC 1.1.1.21, 1.1.1.139
   NADP + (R)-1,2-Propanediol <-> H+ + NADPH + D-Lactaldehyde  (cytosol)
   Genes: k141_126680_18024_18836

Subsystem: methylglyoxal degradation III